Biosynthesis of secondary metabolites - Homoserinimonas hongtaonis (part 2 of 2)
KEGG pathway salc01110
Organism: Homoserinimonas hongtaonis (Prokaryotes > Bacteria > Actinomycetota > Homoserinimonas)
Projected from a reference pathway through KEGG orthologs, so not all of it need apply to this organism.

Further reactions
* Malonyl-CoA <=> Dodecanoyl-[acyl-carrier protein]. Malonyl-CoA + Acetyl-CoA <=> Dodecanoyl-[acyl-carrier protein] (R11671). Catalysed by 3-oxoacyl-[acyl-carrier protein] reductase: C2138_01270, C2138_05095, C2138_09595, C2138_09605; [acyl-carrier-protein] S-malonyltransferase: C2138_07265.
* L-Aspartate <=> Oxaloacetate. L-Aspartate + 2-Oxoglutarate <=> Oxaloacetate + L-Glutamate (R00355, EC 2.6.1.1). Catalysed by aspartate aminotransferase: C2138_10715.
* Pyruvate <=> Phosphoenolpyruvate. ATP + Pyruvate <=> ADP + Phosphoenolpyruvate (R00200, EC 2.7.1.40). Catalysed by pyruvate kinase: pyk (C2138_06610).
* Pyruvate <=> Acetyl-CoA. Pyruvate + CoA + NAD+ <=> Acetyl-CoA + CO2 + NADH + H+ (R00209, EC 1.2.1.104). Catalysed by pyruvate dehydrogenase E1 component: aceE (C2138_07255); dihydrolipoyl dehydrogenase: lpdA; pyruvate dehydrogenase E2 component (dihydrolipoyllysine-residue acetyltransferase): sucB (C2138_07115).
* Oxaloacetate <=> Phosphoenolpyruvate. GTP + Oxaloacetate <=> GDP + Phosphoenolpyruvate + CO2 (R00431, EC 4.1.1.32). Catalysed by phosphoenolpyruvate carboxykinase (GTP): C2138_03905.
* Oxaloacetate <=> Phosphoenolpyruvate. ITP + Oxaloacetate <=> IDP + Phosphoenolpyruvate + CO2 (R00726, EC 4.1.1.32). Catalysed by phosphoenolpyruvate carboxykinase (GTP): C2138_03905.
* Dopamine <=> 3,4-Dihydroxyphenylacetaldehyde. Dopamine + H2O + Oxygen <=> 3,4-Dihydroxyphenylacetaldehyde + Ammonia + Hydrogen peroxide (R04300, EC 1.4.3.21). Catalysed by primary-amine oxidase: C2138_02765.
* L-Tyrosine <=> 3-(4-Hydroxyphenyl)pyruvate. L-Tyrosine + 2-Oxoglutarate <=> 3-(4-Hydroxyphenyl)pyruvate + L-Glutamate (R00734, EC 2.6.1.1, 2.6.1.9). Catalysed by aspartate aminotransferase: C2138_10715; histidinol-phosphate aminotransferase: C2138_04580, C2138_13405.
* Isopentenyl diphosphate + Geranyl diphosphate <=> 2-cis,6-trans-Farnesyl diphosphate. Geranyl diphosphate + Isopentenyl diphosphate <=> 2-cis,6-trans-Farnesyl diphosphate + Diphosphate (R08528, EC 2.5.1.68). Catalysed by short-chain Z-isoprenyl diphosphate synthase: C2138_09710.
* Dimethylallyl diphosphate <=> tRNA containing 6-isopentenyladenosine. Dimethylallyl diphosphate + tRNA adenine <=> Diphosphate + tRNA containing 6-isopentenyladenosine (R01122, EC 2.5.1.75). Catalysed by tRNA dimethylallyltransferase: C2138_04550.
* Dimethylallyl diphosphate <=> 1-Hydroxy-2-methyl-2-butenyl 4-diphosphate. Dimethylallyl diphosphate + 2 Oxidized ferredoxin + H2O <=> 1-Hydroxy-2-methyl-2-butenyl 4-diphosphate + 2 Reduced ferredoxin + 2 H+ (R08210, EC 1.17.7.4). Catalysed by 4-hydroxy-3-methylbut-2-en-1-yl diphosphate reductase: C2138_09665.
* Menaquinone <=> Menaquinol. Menaquinone + H+ + NADH <=> Menaquinol + NAD+ (R02964, EC 1.6.5.2). Catalysed by NAD(P)H dehydrogenase (quinone): C2138_08085, C2138_12920.
* (1R,6R)-1,4,5,5a,6,9-Hexahydrophenazine-1,6-dicarboxylate <=> (1R,10aS)-1,4,10,10a-Tetrahydrophenazine-1,6-dicarboxylate. (1R,6R)-1,4,5,5a,6,9-Hexahydrophenazine-1,6-dicarboxylate + Oxygen <=> (1R,10aS)-1,4,10,10a-Tetrahydrophenazine-1,6-dicarboxylate + Hydrogen peroxide (R11489, EC 1.10.3.16). Catalysed by dihydrophenazinedicarboxylate synthase: pdxH.
* (1R,10aS)-1,4,10,10a-Tetrahydrophenazine-1,6-dicarboxylate <=> (5aS)-5,5a-Dihydrophenazine-1,6-dicarboxylate. (1R,10aS)-1,4,10,10a-Tetrahydrophenazine-1,6-dicarboxylate + Oxygen <=> (5aS)-5,5a-Dihydrophenazine-1,6-dicarboxylate + Hydrogen peroxide (R11490, EC 1.10.3.16). Catalysed by dihydrophenazinedicarboxylate synthase: pdxH.
* Phylloquinol <=> Phylloquinone. Phylloquinone + NADH + H+ <=> Phylloquinol + NAD+ (R03816, EC 1.6.5.2). Catalysed by NAD(P)H dehydrogenase (quinone): C2138_08085, C2138_12920.
* Diacetyl <=> (S)-Acetoin. Diacetyl + NADH + H+ <=> (S)-Acetoin + NAD+ (R09078, EC 1.1.1.304). Catalysed by meso-butanediol dehydrogenase / (S,S)-butanediol dehydrogenase / diacetyl reductase: C2138_12165, C2138_12185.
* 2-Oxoglutarate <=> Succinyl-CoA. 2-Oxoglutarate + CoA + NAD+ <=> Succinyl-CoA + CO2 + NADH + H+ (R08549, EC 1.2.1.105). Catalysed by dihydrolipoyl dehydrogenase: lpdA; multifunctional 2-oxoglutarate metabolism enzyme: kgd (C2138_03750).
* L-Glutamate <=> 2-Oxoglutarate. 2 L-Glutamate + NADP+ <=> L-Glutamine + 2-Oxoglutarate + NADPH + H+ (R00114, EC 1.4.1.13). Catalysed by glutamate synthase (NADPH) large chain: C2138_06620; glutamate synthase (NADPH) small chain: gltD (C2138_06615).
* L-Glutamate <=> L-Glutamyl 5-phosphate. ATP + L-Glutamate <=> ADP + L-Glutamyl 5-phosphate (R00239, EC 2.7.2.11). Catalysed by glutamate 5-kinase: proB (C2138_07800).
* L-Glutamate <=> N-Acetyl-L-glutamate. Acetyl-CoA + L-Glutamate <=> CoA + N-Acetyl-L-glutamate (R00259, EC 2.3.1.1). Catalysed by amino-acid N-acetyltransferase: C2138_11385; glutamate N-acetyltransferase / amino-acid N-acetyltransferase: C2138_04665.
* N-Acetyl-L-glutamate <=> N-Acetyl-L-glutamate 5-phosphate. ATP + N-Acetyl-L-glutamate <=> ADP + N-Acetyl-L-glutamate 5-phosphate (R02649, EC 2.7.2.8). Catalysed by acetylglutamate kinase: argB (C2138_04670).
* Uroporphyrinogen I <=> Coproporphyrinogen I. Uroporphyrinogen I <=> Coproporphyrinogen I + 4 CO2 (R04972, EC 4.1.1.37). Catalysed by uroporphyrinogen decarboxylase: C2138_06290.
* Coproporphyrinogen III <=> Coproporphyrin III. Coproporphyrinogen III + 3 Oxygen <=> Coproporphyrin III + 3 Hydrogen peroxide (R04178, EC 1.3.3.15). Catalysed by protoporphyrinogen/coproporphyrinogen III oxidase: C2138_06285.
* Heme <=> Heme O. Heme + H2O + trans,trans-Farnesyl diphosphate <=> Heme O + Diphosphate (R07411, EC 2.5.1.141). Catalysed by heme o synthase: C2138_06445.
* Heme O <=> Heme A. Heme O + H2O + 2 Acceptor <=> Heme A + 2 Reduced acceptor (R07412, EC 1.17.99.9). Catalysed by heme a synthase: C2138_06440.
* Heme <=> Biliverdin. Heme + 6 Reduced ferredoxin + 3 Oxygen + 6 H+ <=> Biliverdin + Fe2+ + CO + 6 Oxidized ferredoxin + 3 H2O (R11579, EC 1.14.15.20). Catalysed by heme oxygenase (biliverdin-producing, ferredoxin): C2138_13310.
* 3-Phospho-D-glycerate <=> 3-Phospho-D-glyceroyl phosphate. ATP + 3-Phospho-D-glycerate <=> ADP + 3-Phospho-D-glyceroyl phosphate (R01512, EC 2.7.2.3). Catalysed by phosphoglycerate kinase: pgk (C2138_06495).
* 3-Phospho-D-glycerate <=> 3-Phosphonooxypyruvate. 3-Phospho-D-glycerate + NAD+ <=> 3-Phosphonooxypyruvate + NADH + H+ (R01513, EC 1.1.1.95). Catalysed by D-3-phosphoglycerate dehydrogenase / 2-oxoglutarate reductase: C2138_09250.
* L-Serine <=> Pyruvate. L-Serine <=> Pyruvate + Ammonia (R00220, EC 4.3.1.19). Catalysed by threonine dehydratase: C2138_09740.
* L-Serine <=> O-Phospho-L-serine. O-Phospho-L-serine + H2O <=> L-Serine + Orthophosphate (R00582, EC 3.1.3.3). Catalysed by phosphoserine phosphatase: serB (C2138_06380).
* O-Phospho-L-serine <=> 3-Phosphonooxypyruvate. O-Phospho-L-serine + 2-Oxoglutarate <=> 3-Phosphonooxypyruvate + L-Glutamate (R04173, EC 2.6.1.52). Catalysed by phosphoserine aminotransferase: C2138_01745.
* L-Serine <=> L-Cysteine. L-Serine + Hydrogen sulfide <=> L-Cysteine + H2O (R00891, EC 4.2.1.22). Catalysed by cystathionine beta-synthase: C2138_10605.
* L-Serine <=> L-Cystathionine. L-Serine + L-Homocysteine <=> L-Cystathionine + H2O (R01290, EC 4.2.1.22). Catalysed by cystathionine beta-synthase: C2138_10605.
* L-Cystathionine <=> L-Homocysteine. L-Cystathionine + H2O <=> L-Homocysteine + Ammonia + Pyruvate (R01286, EC 4.4.1.13). Catalysed by cysteine-S-conjugate beta-lyase: C2138_07880.
* 2-(2'-Methylthio)ethylmalic acid <=> 3-(2'-Methylthio)ethylmalic acid (R08620, EC 4.2.1.170). Catalysed by 3-isopropylmalate/(R)-2-methylmalate dehydratase large subunit: leuC.
* 2-Oxo-5-methylthiopentanoic acid <=> Homomethionine. 2-Oxo-5-methylthiopentanoic acid + L-Amino acid <=> Homomethionine + 2-Oxo acid (R08622, EC 2.6.1.-). Catalysed by branched-chain amino acid aminotransferase: C2138_09215.
* 2-Phospho-D-glycerate <=> Phosphoenolpyruvate. 2-Phospho-D-glycerate <=> Phosphoenolpyruvate + H2O (R00658, EC 4.2.1.11). Catalysed by enolase 1/2/3: C2138_09830.
* 2-Phospho-D-glycerate <=> 3-Phospho-D-glycerate (R01518, EC 5.4.2.11). Catalysed by 2,3-bisphosphoglycerate-dependent phosphoglycerate mutase: C2138_01575.
* Ammonia <=> L-Glutamine. L-Glutamine + H2O <=> L-Glutamate + Ammonia (R00256, EC 3.5.1.2, 6.3.5.5). Catalysed by carbamoyl-phosphate synthase large subunit: carB; carbamoyl-phosphate synthase small subunit: C2138_06745; phosphoribosylformylglycinamidine synthase subunit PurQ / glutaminase: C2138_12140.
* L-Proline <=> (S)-1-Pyrroline-5-carboxylate. L-Proline + NAD+ <=> (S)-1-Pyrroline-5-carboxylate + NADH + H+ (R01248, EC 1.5.1.2). Catalysed by pyrroline-5-carboxylate reductase: proC (C2138_00600).
* L-Proline <=> (S)-1-Pyrroline-5-carboxylate. L-Proline + NADP+ <=> (S)-1-Pyrroline-5-carboxylate + NADPH + H+ (R01251, EC 1.5.1.2). Catalysed by pyrroline-5-carboxylate reductase: proC.
* L-Proline <=> (S)-1-Pyrroline-5-carboxylate. L-Proline + Quinone <=> (S)-1-Pyrroline-5-carboxylate + Hydroquinone (R01253, EC 1.5.5.2). Catalysed by RHH-type transcriptional regulator, proline utilization regulon repressor / proline dehydrogenase / delta 1-pyrroline-5-carboxylate dehydrogenase: C2138_00295.
* ATP + Glycerol <=> ADP + sn-Glycerol 3-phosphate (R00847, EC 2.7.1.30). Catalysed by glycerol kinase: glpK (C2138_08380).
* Links sn-Glycerol 3-phosphate and Glycerol. sn-Glycerol 3-phosphate + H2O <=> Glycerol + Orthophosphate (R00841, EC 3.1.3.21). Catalysed by glycerol-1-phosphatase: C2138_04770.
* Links D-Glyceraldehyde and D-Glycerate. D-Glyceraldehyde + NAD+ + H2O <=> D-Glycerate + NADH + H+ (R01752, EC 1.2.1.3). Catalysed by aldehyde dehydrogenase (NAD+): C2138_04300.
* Phosphatidate <=> CDP-diacylglycerol. CTP + Phosphatidate <=> Diphosphate + CDP-diacylglycerol (R01799, EC 2.7.7.41). Catalysed by phosphatidate cytidylyltransferase: C2138_08625.
* Phosphatidate <=> 1-Acyl-sn-glycerol 3-phosphate. Phosphatidate + CoA <=> 1-Acyl-sn-glycerol 3-phosphate + Acyl-CoA (R02241, EC 2.3.1.51). Catalysed by 1-acyl-sn-glycerol-3-phosphate acyltransferase: C2138_05725, C2138_08965.
* 1,2-Diacyl-sn-glycerol <=> Phosphatidate. ATP + 1,2-Diacyl-sn-glycerol <=> ADP + Phosphatidate (R02240, EC 2.7.1.107). Catalysed by diacylglycerol kinase (ATP): C2138_09165.
* ADP <=> ATP. ATP + NDP <=> ADP + Nucleoside triphosphate (R00331, EC 2.7.4.6). Catalysed by nucleoside-diphosphate kinase: C2138_07840.
* L-Ornithine <=> L-Glutamate 5-semialdehyde. L-Ornithine + 2-Oxoglutarate <=> L-Glutamate 5-semialdehyde + L-Glutamate (R00667, EC 2.6.1.13). Catalysed by ornithine--oxo-acid transaminase: rocD (C2138_00320).
* L-Glutamate 5-semialdehyde <=> L-Glutamyl 5-phosphate. L-Glutamate 5-semialdehyde + Orthophosphate + NADP+ <=> L-Glutamyl 5-phosphate + NADPH + H+ (R03313, EC 1.2.1.41). Catalysed by glutamate-5-semialdehyde dehydrogenase: C2138_07795.
* N-Acetyl-L-glutamate 5-semialdehyde <=> N-Acetyl-L-glutamate 5-phosphate. N-Acetyl-L-glutamate 5-semialdehyde + Orthophosphate + NADP+ <=> N-Acetyl-L-glutamate 5-phosphate + NADPH + H+ (R03443, EC 1.2.1.38). Catalysed by N-acetyl-gamma-glutamyl-phosphate reductase: C2138_04660.
* N-Methylputrescine <=> 1-Methylpyrrolinium. N-Methylputrescine + Oxygen + H+ <=> 1-Methylpyrrolinium + Hydrogen peroxide + Ammonia (R04027, EC 1.4.3.21). Catalysed by primary-amine oxidase: C2138_02765.
* sn-Glycerol 3-phosphate <=> Glycerone phosphate. sn-Glycerol 3-phosphate + NAD+ <=> Glycerone phosphate + NADH + H+ (R00842, EC 1.1.1.94). Catalysed by glycerol-3-phosphate dehydrogenase (NAD(P)+): C2138_08960.
* sn-Glycerol 3-phosphate <=> Glycerone phosphate. sn-Glycerol 3-phosphate + NADP+ <=> Glycerone phosphate + NADPH + H+ (R00844, EC 1.1.1.94). Catalysed by glycerol-3-phosphate dehydrogenase (NAD(P)+): C2138_08960.
* sn-Glycerol 3-phosphate <=> Glycerone phosphate. sn-Glycerol 3-phosphate + FAD <=> Glycerone phosphate + FADH2 (R00848, EC 1.1.5.3). Catalysed by glycerol-3-phosphate dehydrogenase: C2138_01145.
* D-Ribulose 5-phosphate <=> D-Xylulose 5-phosphate (R01529, EC 5.1.3.1). Catalysed by ribulose-phosphate 3-epimerase: rpe (C2138_06695).
* 2-Polyprenyl-6-methoxy-1,4-benzoquinone <=> 2-Polyprenyl-3-methyl-6-methoxy-1,4-benzoquinone. 2-Polyprenyl-6-methoxy-1,4-benzoquinone + S-Adenosyl-L-methionine <=> 2-Polyprenyl-3-methyl-6-methoxy-1,4-benzoquinone + S-Adenosyl-L-homocysteine (R08774). Catalysed by demethylmenaquinone methyltransferase / 2-methoxy-6-polyprenyl-1,4-benzoquinol methylase: C2138_00950.
* D-Fructose 6-phosphate <=> D-Fructose 1,6-bisphosphate. ATP + D-Fructose 6-phosphate <=> ADP + D-Fructose 1,6-bisphosphate (R00756, EC 2.7.1.11). Catalysed by ATP-dependent phosphofructokinase / diphosphate-dependent phosphofructokinase: C2138_00265.
* D-Fructose 1,6-bisphosphate <=> Glycerone phosphate + D-Glyceraldehyde 3-phosphate (R01068, EC 4.1.2.13). Catalysed by fructose-bisphosphate aldolase, class II: C2138_09655.
* D-Glyceraldehyde 3-phosphate <=> Glycerone phosphate (R01015, EC 5.3.1.1). Catalysed by triosephosphate isomerase (TIM): C2138_06490.
* D-Glyceraldehyde 3-phosphate <=> 3-Phospho-D-glyceroyl phosphate. D-Glyceraldehyde 3-phosphate + Orthophosphate + NAD+ <=> 3-Phospho-D-glyceroyl phosphate + NADH + H+ (R01061, EC 1.2.1.12). Catalysed by glyceraldehyde 3-phosphate dehydrogenase (phosphorylating): C2138_05655, gap (C2138_06500).
* D-Glyceraldehyde 3-phosphate + D-Fructose 6-phosphate <=> D-Erythrose 4-phosphate + D-Xylulose 5-phosphate. D-Fructose 6-phosphate + D-Glyceraldehyde 3-phosphate <=> D-Erythrose 4-phosphate + D-Xylulose 5-phosphate (R01067, EC 2.2.1.1). Catalysed by transketolase: C2138_06450.
* D-Glyceraldehyde 3-phosphate + Sedoheptulose 7-phosphate <=> D-Xylulose 5-phosphate + D-Ribose 5-phosphate. Sedoheptulose 7-phosphate + D-Glyceraldehyde 3-phosphate <=> D-Ribose 5-phosphate + D-Xylulose 5-phosphate (R01641, EC 2.2.1.1). Catalysed by transketolase: C2138_06450.
* D-Ribose 5-phosphate <=> 5-Phospho-alpha-D-ribose 1-diphosphate. ATP + D-Ribose 5-phosphate <=> AMP + 5-Phospho-alpha-D-ribose 1-diphosphate (R01049, EC 2.7.6.1). Catalysed by ribose-phosphate pyrophosphokinase: C2138_09905.
* D-Ribose 5-phosphate <=> D-Ribulose 5-phosphate (R01056, EC 5.3.1.6). Catalysed by ribose 5-phosphate isomerase B: C2138_08055.
* D-Glyceraldehyde 3-phosphate + Sedoheptulose 7-phosphate <=> D-Erythrose 4-phosphate + D-Fructose 6-phosphate. Sedoheptulose 7-phosphate + D-Glyceraldehyde 3-phosphate <=> D-Erythrose 4-phosphate + D-Fructose 6-phosphate (R08575, EC 2.2.1.2). Catalysed by transaldolase: tal (C2138_06455).
* D-Fructose 6-phosphate <=> D-Fructose 1,6-bisphosphate. D-Fructose 1,6-bisphosphate + H2O <=> D-Fructose 6-phosphate + Orthophosphate (R00762, EC 3.1.3.11). Catalysed by fructose-1,6-bisphosphatase II: glpX (C2138_09650).
* D-Fructose 6-phosphate <=> D-Fructose 1,6-bisphosphate. Diphosphate + D-Fructose 6-phosphate <=> Orthophosphate + D-Fructose 1,6-bisphosphate (R00764, EC 2.7.1.90). Catalysed by ATP-dependent phosphofructokinase / diphosphate-dependent phosphofructokinase: C2138_00265.
* L-2-Aminoadipate <=> 2-Oxoadipate. L-2-Aminoadipate + 2-Oxoglutarate <=> 2-Oxoadipate + L-Glutamate (R01939, EC 2.6.1.39). Catalysed by 2-aminoadipate transaminase: C2138_13500.
* 2-Oxoadipate <=> Glutaryl-CoA. 2-Oxoadipate + CoA + NAD+ <=> Glutaryl-CoA + CO2 + NADH + H+ (R01933, EC 1.2.1.-). Catalysed by dihydrolipoyl dehydrogenase: lpdA.
* Glutaryl-CoA <=> Crotonoyl-CoA. Glutaryl-CoA + Electron-transferring flavoprotein <=> Crotonoyl-CoA + Reduced electron-transferring flavoprotein + CO2 (R02488, EC 1.3.8.6). Catalysed by glutaryl-CoA dehydrogenase: C2138_03000.
* Indole <=> L-Tryptophan. L-Serine + Indole <=> L-Tryptophan + H2O (R00674, EC 4.2.1.20). Catalysed by tryptophan synthase alpha chain: C2138_06630; tryptophan synthase beta chain: trpB.
* L-Arginine <=> Urea + L-Ornithine. L-Arginine + H2O <=> L-Ornithine + Urea (R00551, EC 3.5.3.1). Catalysed by arginase: C2138_03885.
* Propanoyl-CoA <=> (S)-Methylmalonyl-CoA. ATP + Propanoyl-CoA + HCO3- <=> ADP + Orthophosphate + (S)-Methylmalonyl-CoA (R01859, EC 6.4.1.3). Catalysed by acetyl-CoA/propionyl-CoA/long-chain acyl-CoA carboxylase, biotin carboxylase, biotin carboxyl carrier protein: C2138_02635; propionyl-CoA/long-chain acyl-CoA carboxylase carboxyl transferase subunit: C2138_02670.
* Prephenate <=> 3-(4-Hydroxyphenyl)pyruvate. Prephenate + NAD+ <=> 3-(4-Hydroxyphenyl)pyruvate + CO2 + NADH + H+ (R01728, EC 1.3.1.12). Catalysed by prephenate dehydrogenase: C2138_04830.
* Isocitrate <=> Oxalosuccinate. Isocitrate + NADP+ <=> Oxalosuccinate + NADPH + H+ (R01899, EC 1.1.1.42). Catalysed by isocitrate dehydrogenase: C2138_01345.
* Oxalosuccinate <=> 2-Oxoglutarate. Oxalosuccinate <=> 2-Oxoglutarate + CO2 (R00268, EC 1.1.1.42). Catalysed by isocitrate dehydrogenase: C2138_01345.
* (S)-Malate <=> Oxaloacetate. (S)-Malate + Quinone <=> Oxaloacetate + Hydroquinone (R00361, EC 1.1.5.4). Catalysed by malate dehydrogenase (quinone): C2138_10400.
* (S)-Malate <=> Fumarate. (S)-Malate <=> Fumarate + H2O (R01082, EC 4.2.1.2). Catalysed by fumarate hydratase, class II: aspA (C2138_09690).
* D-Glucose 1-phosphate <=> alpha-D-Glucose 6-phosphate (R00959, EC 5.4.2.2). Catalysed by phosphoglucomutase: C2138_00415.
* alpha-D-Glucose 6-phosphate <=> beta-D-Glucose 6-phosphate (R02739, EC 5.3.1.9). Catalysed by glucose-6-phosphate isomerase: C2138_06460.
* beta-D-Glucose 6-phosphate <=> D-Glucono-1,5-lactone 6-phosphate. beta-D-Glucose 6-phosphate + NADP+ <=> D-Glucono-1,5-lactone 6-phosphate + NADPH + H+ (R02736, EC 1.1.1.363, 1.1.1.49). Catalysed by glucose-6-phosphate 1-dehydrogenase: C2138_06465.
* D-Glucono-1,5-lactone 6-phosphate <=> 6-Phospho-D-gluconate. D-Glucono-1,5-lactone 6-phosphate + H2O <=> 6-Phospho-D-gluconate (R02035, EC 3.1.1.31). Catalysed by 6-phosphogluconolactonase: pgl (C2138_06475); 6-phosphogluconolactonase: C2138_07365.
* 6-Phospho-D-gluconate <=> D-Ribulose 5-phosphate. 6-Phospho-D-gluconate + NADP+ <=> D-Ribulose 5-phosphate + CO2 + NADPH + H+ (R01528, EC 1.1.1.44). Catalysed by 6-phosphogluconate dehydrogenase: C2138_09885.
* 6-Phospho-D-gluconate <=> D-Ribulose 5-phosphate. 6-Phospho-D-gluconate + NAD+ <=> D-Ribulose 5-phosphate + CO2 + NADH + H+ (R10221, EC 1.1.1.343). Catalysed by 6-phosphogluconate dehydrogenase: C2138_09885.
* beta-D-Glucose 6-phosphate <=> D-Glucono-1,5-lactone 6-phosphate. beta-D-Glucose 6-phosphate + NAD+ <=> D-Glucono-1,5-lactone 6-phosphate + NADH + H+ (R10907, EC 1.1.1.363). Catalysed by glucose-6-phosphate 1-dehydrogenase: C2138_06465.
* alpha-D-Glucose 6-phosphate <=> beta-D-Fructose 6-phosphate (R02740, EC 5.3.1.9). Catalysed by glucose-6-phosphate isomerase: C2138_06460.
* alpha-D-Glucose 6-phosphate <=> D-Fructose 6-phosphate (R13199, EC 5.3.1.9). Catalysed by glucose-6-phosphate isomerase: C2138_06460.
* D-Glucose 1-phosphate <=> D-Glucose 6-phosphate (R08639, EC 5.4.2.2). Catalysed by phosphoglucomutase: C2138_00415.
* D-Glucose 6-phosphate <=> D-Glucose. ATP + D-Glucose <=> ADP + D-Glucose 6-phosphate (R00299, EC 2.7.1.2). Catalysed by glucokinase: C2138_04285; glucokinase: C2138_01375, C2138_05720.
* D-Gluconic acid <=> 6-Phospho-D-gluconate. ATP + D-Gluconic acid <=> ADP + 6-Phospho-D-gluconate (R01737, EC 2.7.1.12). Catalysed by gluconokinase: C2138_09880.
* D-Glucose 6-phosphate <=> D-Fructose 6-phosphate (R00771, EC 5.3.1.9). Catalysed by glucose-6-phosphate isomerase: C2138_06460.
* D-Glucose 6-phosphate <=> 1D-myo-Inositol 3-phosphate (R07324, EC 5.5.1.4). Catalysed by myo-inositol-1-phosphate synthase: C2138_13470.
* Starch <=> Maltose + Dextrin. Starch <=> Dextrin + Maltose (R02112, EC 3.2.1.1). Catalysed by maltose alpha-D-glucosyltransferase / alpha-amylase: treS (C2138_06350).
* Maltodextrin <=> Maltose. Maltodextrin + H2O <=> Maltose (R11262, EC 3.2.1.1). Catalysed by maltose alpha-D-glucosyltransferase / alpha-amylase: treS.
* L-Homoserine <=> O-Succinyl-L-homoserine. Succinyl-CoA + L-Homoserine <=> CoA + O-Succinyl-L-homoserine (R01777, EC 2.3.1.46). Catalysed by homoserine O-acetyltransferase/O-succinyltransferase: C2138_03805.
* O-Succinyl-L-homoserine <=> Succinate + L-Cystathionine. O-Succinyl-L-homoserine + L-Cysteine <=> L-Cystathionine + Succinate (R03260, EC 2.5.1.48). Catalysed by cystathionine gamma-synthase: C2138_10600.
* Succinate <=> Succinyl-CoA. ATP + Succinate + CoA <=> ADP + Orthophosphate + Succinyl-CoA (R00405, EC 6.2.1.5). Catalysed by succinyl-CoA synthetase alpha subunit: C2138_01205; succinyl-CoA synthetase beta subunit: C2138_01200.
* Succinate <=> Fumarate. Quinone + Succinate <=> Hydroquinone + Fumarate (R02164, EC 1.3.5.1). Catalysed by succinate dehydrogenase flavoprotein subunit: C2138_02550; succinate dehydrogenase iron-sulfur subunit: C2138_02545; succinate dehydrogenase cytochrome b subunit: sdhC (C2138_02560); succinate dehydrogenase membrane anchor subunit: C2138_02555.
* L-Threonine <=> Glycine. L-Threonine <=> Glycine + Acetaldehyde (R00751, EC 4.1.2.48). Catalysed by threonine aldolase: C2138_12625.
* L-Threonine <=> 2-Oxobutanoate. L-Threonine <=> 2-Oxobutanoate + Ammonia (R00996, EC 4.3.1.19). Catalysed by threonine dehydratase: C2138_09740.
* Penicillin <=> Penicilloic acid. Penicillin + H2O <=> Penicilloic acid (R06363, EC 3.5.2.6). Catalysed by beta-lactamase class A: C2138_00230.
* Fe-coproporphyrin III <=> Coproporphyrin III. Fe-coproporphyrin III + 2 H+ <=> Coproporphyrin III + Fe2+ (R11329, EC 4.99.1.9). Catalysed by protoporphyrin/coproporphyrin ferrochelatase: C2138_06275.
* Aminofructose 6-phosphate <=> Iminoerythrose 4-phosphate. Aminofructose 6-phosphate + D-Ribose 5-phosphate <=> Iminoerythrose 4-phosphate + Sedoheptulose 7-phosphate (R06590, EC 2.2.1.1). Catalysed by transketolase: C2138_06450.
* Cadaverine <=> 5-Aminopentanal. Cadaverine + H2O + Oxygen <=> 5-Aminopentanal + Ammonia + Hydrogen peroxide (R06740, EC 1.4.3.21). Catalysed by primary-amine oxidase: C2138_02765.
* AMP <=> ADP. ATP + AMP <=> 2 ADP (R00127, EC 2.7.4.3). Catalysed by adenylate kinase: C2138_10905.
* IMP <=> 1-(5'-Phosphoribosyl)-5-formamido-4-imidazolecarboxamide. IMP + H2O <=> 1-(5'-Phosphoribosyl)-5-formamido-4-imidazolecarboxamide (R01127, EC 3.5.4.10). Catalysed by phosphoribosylaminoimidazolecarboxamide formyltransferase / IMP cyclohydrolase: purH (C2138_01225).
* IMP <=> Xanthosine 5'-phosphate. IMP + NAD+ + H2O <=> Xanthosine 5'-phosphate + NADH + H+ (R01130, EC 1.1.1.205). Catalysed by IMP dehydrogenase: C2138_01140, C2138_10750.
* Xanthosine 5'-phosphate <=> Xanthine. Xanthosine 5'-phosphate + Diphosphate <=> Xanthine + 5-Phospho-alpha-D-ribose 1-diphosphate (R02142, EC 2.4.2.8). Catalysed by hypoxanthine phosphoribosyltransferase: hpt (C2138_11495).
* Xanthosine 5'-phosphate <=> Xanthosine. Xanthosine 5'-phosphate + H2O <=> Xanthosine + Orthophosphate (R02719, EC 3.1.3.5). Catalysed by 5'-nucleotidase: C2138_11790; 5'-nucleotidase: C2138_12410.
* Xanthosine <=> Xanthine. Xanthosine + Orthophosphate <=> Xanthine + alpha-D-Ribose 1-phosphate (R02297, EC 2.4.2.1). Catalysed by purine-nucleoside phosphorylase: C2138_02625.
* L-Asparagine <=> L-Aspartate. L-Asparagine + H2O <=> L-Aspartate + Ammonia (R00485, EC 3.5.1.1). Catalysed by L-asparaginase: C2138_05410, C2138_11305, C2138_13005.
* L-Asparagine <=> L-Aspartate. ATP + L-Aspartate + L-Glutamine + H2O <=> AMP + Diphosphate + L-Asparagine + L-Glutamate (R00578, EC 6.3.5.4). Catalysed by asparagine synthase (glutamine-hydrolysing): asnB (C2138_11825).
* Ethanol <=> Acetaldehyde. Ethanol + NAD+ <=> Acetaldehyde + NADH + H+ (R00754, EC 1.1.1.1). Catalysed by S-(hydroxymethyl)glutathione dehydrogenase / alcohol dehydrogenase: C2138_00755, C2138_00825; alcohol dehydrogenase, propanol-preferring: C2138_09045.
* 5-Phosphoribosylamine <=> 5-Phospho-alpha-D-ribose 1-diphosphate. 5-Phosphoribosylamine + Diphosphate + L-Glutamate <=> L-Glutamine + 5-Phospho-alpha-D-ribose 1-diphosphate + H2O (R01072, EC 2.4.2.14). Catalysed by amidophosphoribosyltransferase: C2138_12055.
* L-Leucine <=> 4-Methyl-2-oxopentanoate. L-Leucine + 2-Oxoglutarate <=> 4-Methyl-2-oxopentanoate + L-Glutamate (R01090, EC 2.6.1.42). Catalysed by branched-chain amino acid aminotransferase: C2138_09215.
* Butanoyl-CoA <=> Crotonoyl-CoA. Butanoyl-CoA + FAD <=> FADH2 + Crotonoyl-CoA (R01175, EC 1.3.3.6, 1.3.8.7). Catalysed by acyl-CoA oxidase: C2138_11770; acyl-CoA dehydrogenase: C2138_01265.
* alpha-D-Glucose <=> beta-D-Glucose (R01602, EC 5.1.3.3). Catalysed by aldose 1-epimerase: C2138_01435.
* beta-D-Glucose <=> beta-D-Glucose 6-phosphate. ATP + beta-D-Glucose <=> ADP + beta-D-Glucose 6-phosphate (R01600, EC 2.7.1.2). Catalysed by glucokinase: C2138_04285; glucokinase: C2138_01375, C2138_05720.
* beta-D-Glucose <=> beta-D-Glucose 6-phosphate. Polyphosphate + beta-D-Glucose <=> Polyphosphate + beta-D-Glucose 6-phosphate (R02187, EC 2.7.1.63). Catalysed by polyphosphate glucokinase: C2138_07170.
* alpha-D-Glucose <=> alpha-D-Glucose 6-phosphate. ATP + alpha-D-Glucose <=> ADP + alpha-D-Glucose 6-phosphate (R01786, EC 2.7.1.2). Catalysed by glucokinase: C2138_04285; glucokinase: C2138_01375, C2138_05720.
* alpha-D-Glucose <=> alpha-D-Glucose 6-phosphate. Polyphosphate + alpha-D-Glucose <=> Polyphosphate + alpha-D-Glucose 6-phosphate (R02189, EC 2.7.1.63). Catalysed by polyphosphate glucokinase: C2138_07170.
* N-Acetylornithine <=> N-Acetyl-L-glutamate 5-semialdehyde. N-Acetylornithine + 2-Oxoglutarate <=> N-Acetyl-L-glutamate 5-semialdehyde + L-Glutamate (R02283, EC 2.6.1.11). Catalysed by acetylornithine/N-succinyldiaminopimelate aminotransferase: C2138_04675.
* Prunasin <=> Mandelonitrile. Prunasin + H2O <=> Mandelonitrile + D-Glucose (R02558, EC 3.2.1.21). Catalysed by beta-glucosidase: C2138_00390, C2138_10460.
* (R,R)-Butane-2,3-diol <=> (R)-Acetoin. (R,R)-Butane-2,3-diol + NAD+ <=> (R)-Acetoin + NADH + H+ (R02946, EC 1.1.1.4). Catalysed by meso-butanediol dehydrogenase / (S,S)-butanediol dehydrogenase / diacetyl reductase: C2138_12165, C2138_12185.
* Prunasin <=> Amygdalin. Prunasin + D-Glucose <=> Amygdalin + H2O (R02985, EC 3.2.1.21). Catalysed by beta-glucosidase: C2138_00390, C2138_10460.
* (S)-2-Methylbutanoyl-CoA <=> 2-Methylbut-2-enoyl-CoA. (S)-2-Methylbutanoyl-CoA + Acceptor <=> 2-Methylbut-2-enoyl-CoA + Reduced acceptor (R03172, EC 1.3.8.5, 1.3.8.7). Catalysed by acyl-CoA dehydrogenase: C2138_01265; short-chain 2-methylacyl-CoA dehydrogenase: C2138_08100.
* Links (S)-2-Methylbutanoyl-CoA and CoA. (S)-2-Methylbutanoyl-CoA + Enzyme N6-(dihydrolipoyl)lysine <=> CoA + [Dihydrolipoyllysine-residue (2-methylpropanoyl)transferase] S-(2-methylbutanoyl)dihydrolipoyllysine (R03174, EC 2.3.1.168). Catalysed by 2-oxoisovalerate dehydrogenase E2 component (dihydrolipoyl transacylase): C2138_08125, C2138_13390.
* (S,S)-Butane-2,3-diol <=> (S)-Acetoin. (S,S)-Butane-2,3-diol + NAD+ <=> (S)-Acetoin + NADH + H+ (R03707, EC 1.1.1.76). Catalysed by meso-butanediol dehydrogenase / (S,S)-butanediol dehydrogenase / diacetyl reductase: C2138_12165, C2138_12185.
* 5-Phosphoribosylamine <=> 5'-Phosphoribosylglycinamide. ATP + 5-Phosphoribosylamine + Glycine <=> ADP + Orthophosphate + 5'-Phosphoribosylglycinamide (R04144, EC 6.3.4.13). Catalysed by phosphoribosylamine---glycine ligase: C2138_12075.
* 5'-Phosphoribosylglycinamide <=> 5'-Phosphoribosyl-N-formylglycinamide. 10-Formyltetrahydrofolate + 5'-Phosphoribosylglycinamide <=> Tetrahydrofolate + 5'-Phosphoribosyl-N-formylglycinamide (R04325, EC 2.1.2.2). Catalysed by phosphoribosylglycinamide formyltransferase 1: C2138_01220.
* 5'-Phosphoribosyl-N-formylglycinamide <=> 2-(Formamido)-N1-(5'-phosphoribosyl)acetamidine. ATP + 5'-Phosphoribosyl-N-formylglycinamide + L-Glutamine + H2O <=> ADP + Orthophosphate + 2-(Formamido)-N1-(5'-phosphoribosyl)acetamidine + L-Glutamate (R04463, EC 6.3.5.3). Catalysed by phosphoribosylformylglycinamidine synthase subunit PurS: purS (C2138_12135); phosphoribosylformylglycinamidine synthase subunit PurQ / glutaminase: C2138_12140; phosphoribosylformylglycinamidine synthase subunit PurL: C2138_12210.
* 2-(Formamido)-N1-(5'-phosphoribosyl)acetamidine <=> Aminoimidazole ribotide. ATP + 2-(Formamido)-N1-(5'-phosphoribosyl)acetamidine <=> ADP + Orthophosphate + Aminoimidazole ribotide (R04208, EC 6.3.3.1). Catalysed by phosphoribosylformylglycinamidine cyclo-ligase: C2138_12050.
* Aminoimidazole ribotide <=> 5-Carboxyamino-1-(5-phospho-D-ribosyl)imidazole. ATP + Aminoimidazole ribotide + HCO3- <=> ADP + Orthophosphate + 5-Carboxyamino-1-(5-phospho-D-ribosyl)imidazole (R07404, EC 6.3.4.18). Catalysed by 5-(carboxyamino)imidazole ribonucleotide synthase: C2138_02700.
* 5-Carboxyamino-1-(5-phospho-D-ribosyl)imidazole <=> 1-(5-Phospho-D-ribosyl)-5-amino-4-imidazolecarboxylate (R07405, EC 5.4.99.18). Catalysed by 5-(carboxyamino)imidazole ribonucleotide mutase: purE (C2138_02835).
* 1-(5'-Phosphoribosyl)-5-amino-4-(N-succinocarboxamide)-imidazole <=> 1-(5'-Phosphoribosyl)-5-amino-4-imidazolecarboxamide. 1-(5'-Phosphoribosyl)-5-amino-4-(N-succinocarboxamide)-imidazole <=> Fumarate + 1-(5'-Phosphoribosyl)-5-amino-4-imidazolecarboxamide (R04559, EC 4.3.2.2). Catalysed by adenylosuccinate lyase: C2138_13430.
* 1-(5'-Phosphoribosyl)-5-amino-4-imidazolecarboxamide <=> 1-(5'-Phosphoribosyl)-5-formamido-4-imidazolecarboxamide. 10-Formyltetrahydrofolate + 1-(5'-Phosphoribosyl)-5-amino-4-imidazolecarboxamide <=> Tetrahydrofolate + 1-(5'-Phosphoribosyl)-5-formamido-4-imidazolecarboxamide (R04560, EC 2.1.2.3). Catalysed by phosphoribosylaminoimidazolecarboxamide formyltransferase / IMP cyclohydrolase: purH.
* 2-Octaprenyl-6-methoxy-1,4-benzoquinone <=> 2-Octaprenyl-3-methyl-6-methoxy-1,4-benzoquinone. 2-Octaprenyl-6-methoxy-1,4-benzoquinone + S-Adenosyl-L-methionine <=> 2-Octaprenyl-3-methyl-6-methoxy-1,4-benzoquinone + S-Adenosyl-L-homocysteine (R04990). Catalysed by demethylmenaquinone methyltransferase / 2-methoxy-6-polyprenyl-1,4-benzoquinol methylase: C2138_00950.
* dTDP-6-deoxy-beta-L-talose <=> dTDP-L-rhamnose (R10279, EC 5.1.3.25). Catalysed by dTDP-L-rhamnose 4-epimerase: C2138_02930.
* meso-2,3-Butanediol <=> (R)-Acetoin. meso-2,3-Butanediol + NAD+ <=> (R)-Acetoin + NADH + H+ (R10505, EC 1.1.1.-). Catalysed by meso-butanediol dehydrogenase / (S,S)-butanediol dehydrogenase / diacetyl reductase: C2138_12165, C2138_12185.
* Very-long-chain acyl-CoA <=> Very-long-chain alpha-carboxyacyl-CoA. ATP + Very-long-chain acyl-CoA + HCO3- <=> ADP + Orthophosphate + Very-long-chain alpha-carboxyacyl-CoA (R13256, EC 6.4.1.-). Catalysed by acetyl-CoA/propionyl-CoA/long-chain acyl-CoA carboxylase, biotin carboxylase, biotin carboxyl carrier protein: C2138_02635; propionyl-CoA/long-chain acyl-CoA carboxylase carboxyl transferase subunit: C2138_02670.
* UDP-glucose <=> D-Glucose 1-phosphate. UTP + D-Glucose 1-phosphate <=> Diphosphate + UDP-glucose (R00289, EC 2.7.7.9). Catalysed by UTP--glucose-1-phosphate uridylyltransferase: galU (C2138_10280).
* Sucrose <=> D-Fructose. Sucrose + H2O <=> D-Fructose + D-Glucose (R00801, EC 3.2.1.20). Catalysed by alpha-glucosidase: C2138_01020.
* UDP-glucose <=> alpha,alpha'-Trehalose 6-phosphate. UDP-glucose + alpha-D-Glucose 6-phosphate <=> UDP + alpha,alpha'-Trehalose 6-phosphate (R02737, EC 2.4.1.15). Catalysed by trehalose 6-phosphate synthase: otsA (C2138_03275).
* alpha,alpha'-Trehalose 6-phosphate <=> alpha,alpha-Trehalose. alpha,alpha'-Trehalose 6-phosphate + H2O <=> alpha,alpha-Trehalose + Orthophosphate (R02778, EC 3.1.3.12). Catalysed by trehalose 6-phosphate phosphatase: otsB (C2138_03280).
* (S)-3-Methyl-2-oxopentanoic acid + Enzyme N6-(lipoyl)lysine <=> [Dihydrolipoyllysine-residue (2-methylpropanoyl)transferase] S-(2-methylbutanoyl)dihydrolipoyllysine + CO2 (R04225, EC 1.2.4.4). Catalysed by 2-oxoisovalerate dehydrogenase E1 component subunit alpha: C2138_08135, C2138_13400; 2-oxoisovalerate dehydrogenase E1 component subunit beta: C2138_08130, C2138_13395.
* Prephytoene diphosphate <=> all-trans-Phytoene + Diphosphate (R07270, EC 2.5.1.32). Catalysed by 15-cis-phytoene synthase: C2138_12705.
* Enzyme N6-(dihydrolipoyl)lysine + NAD+ <=> Enzyme N6-(lipoyl)lysine + NADH + H+ (R07618, EC 1.8.1.4). Catalysed by dihydrolipoyl dehydrogenase: lpdA.

Modules complete in this genome
* Valine/isoleucine biosynthesis, pyruvate => valine / 2-oxobutanoate => isoleucine (M00019)
* Cysteine biosynthesis, serine => cysteine (M00021)
* Riboflavin biosynthesis, plants and bacteria, GTP => riboflavin/FMN/FAD (M00125)
* C10-C20 isoprenoid biosynthesis, bacteria (M00364)
* C10-C20 isoprenoid biosynthesis, archaea (M00365)
* Histidine biosynthesis, PRPP => histidine (M00026)
* Pantothenate biosynthesis, valine/L-aspartate => pantothenate (M00119)
* Threonine biosynthesis, aspartate => homoserine => threonine (M00018)
* C5 isoprenoid biosynthesis, non-mevalonate pathway (M00096)
* Leucine biosynthesis, 2-oxoisovalerate => 2-oxoisocaproate (M00432)
* dTDP-L-Rha biosynthesis, Glc-1P => dTDP-L-Rha (M00793)
* Ornithine-ammonia cycle (M00978)

Related pathways
* Glycolysis / Gluconeogenesis; Citrate cycle (TCA cycle); Pentose phosphate pathway; Ascorbate and aldarate metabolism; Ubiquinone and other terpenoid-quinone biosynthesis; Arginine biosynthesis; Purine metabolism; Alanine, aspartate and glutamate metabolism; Glycine, serine and threonine metabolism; Monobactam biosynthesis; Cysteine and methionine metabolism; Valine, leucine and isoleucine degradation; Valine, leucine and isoleucine biosynthesis; Lysine biosynthesis; Carbapenem biosynthesis; Histidine metabolism; Tryptophan metabolism; Phenylalanine, tyrosine and tryptophan biosynthesis; Novobiocin biosynthesis; Phenazine biosynthesis; Cyanoamino acid metabolism; Starch and sucrose metabolism; Streptomycin biosynthesis; Polyketide sugar unit biosynthesis; Acarbose and validamycin biosynthesis; Glycerophospholipid metabolism; alpha-Linolenic acid metabolism; Glyoxylate and dicarboxylate metabolism; Butanoate metabolism; Riboflavin metabolism; Pantothenate and CoA biosynthesis; Porphyrin metabolism; Terpenoid backbone biosynthesis; Carotenoid biosynthesis; Biosynthesis of various plant secondary metabolites
